A KEGG organism pathway
Organism: Streptomyces sp. SirexAA-E (Prokaryotes > Bacteria > Actinomycetota > Streptomyces)
Genes are placed on KEGG's reference pathway by orthology. The organism may not use every step.
Only part of this genome's gene assignments is listed here.

Reaction sequence 1:
(1) Pyruvate => (S)-2-Acetolactate. (S)-2-Acetolactate + CO2 <=> 2 Pyruvate (R00226, EC 2.2.1.6). Catalysed by acetolactate synthase I/II/III large subunit: SACTE_2237, SACTE_4712, SACTE_6069; acetolactate synthase I/III small subunit: SACTE_4713.
(2) (S)-2-Acetolactate <=> 3-Hydroxy-3-methyl-2-oxobutanoic acid (R05071, EC 1.1.1.86). Catalysed by ketol-acid reductoisomerase: SACTE_4714.
(3) 3-Hydroxy-3-methyl-2-oxobutanoic acid => (R)-2,3-Dihydroxy-3-methylbutanoate. (R)-2,3-Dihydroxy-3-methylbutanoate + NADP+ <=> 3-Hydroxy-3-methyl-2-oxobutanoic acid + NADPH + H+ (R04440, EC 1.1.1.86). Catalysed by ketol-acid reductoisomerase: SACTE_4714.
Alternative to steps 2-3: (S)-2-Acetolactate => (R)-2,3-Dihydroxy-3-methylbutanoate. (R)-2,3-Dihydroxy-3-methylbutanoate + NADP+ <=> (S)-2-Acetolactate + NADPH + H+ (R04439, EC 1.1.1.86). Catalysed by ketol-acid reductoisomerase: SACTE_4714.
(4) (R)-2,3-Dihydroxy-3-methylbutanoate => 3-Methyl-2-oxobutanoic acid. (R)-2,3-Dihydroxy-3-methylbutanoate <=> 3-Methyl-2-oxobutanoic acid + H2O (R04441, EC 4.2.1.9). Catalysed by dihydroxy-acid dehydratase: SACTE_2801.
(5) 3-Methyl-2-oxobutanoic acid <=> L-Valine. L-Valine + 2-Oxoglutarate <=> 3-Methyl-2-oxobutanoic acid + L-Glutamate (R01214, EC 2.6.1.42). Catalysed by branched-chain amino acid aminotransferase: SACTE_0950, SACTE_4728.
(6) New starting compound: 2-Oxobutanoate => (S)-2-Aceto-2-hydroxybutanoate. Pyruvate + 2-Oxobutanoate <=> (S)-2-Aceto-2-hydroxybutanoate + CO2 (R08648, EC 2.2.1.6). Catalysed by acetolactate synthase I/II/III large subunit: SACTE_2237, SACTE_4712, SACTE_6069; acetolactate synthase I/III small subunit: SACTE_4713.
(7) (S)-2-Aceto-2-hydroxybutanoate <=> (R)-3-Hydroxy-3-methyl-2-oxopentanoate (R05069, EC 1.1.1.86). Catalysed by ketol-acid reductoisomerase: SACTE_4714.
(8) (R)-3-Hydroxy-3-methyl-2-oxopentanoate => (R)-2,3-Dihydroxy-3-methylpentanoate. (R)-2,3-Dihydroxy-3-methylpentanoate + NADP+ <=> (R)-3-Hydroxy-3-methyl-2-oxopentanoate + NADPH + H+ (R05068, EC 1.1.1.86). Catalysed by ketol-acid reductoisomerase: SACTE_4714.
(9) (R)-2,3-Dihydroxy-3-methylpentanoate => (S)-3-Methyl-2-oxopentanoic acid. (R)-2,3-Dihydroxy-3-methylpentanoate <=> (S)-3-Methyl-2-oxopentanoic acid + H2O (R05070, EC 4.2.1.9). Catalysed by dihydroxy-acid dehydratase: SACTE_2801.
(10) (S)-3-Methyl-2-oxopentanoic acid <=> L-Isoleucine. L-Isoleucine + 2-Oxoglutarate <=> (S)-3-Methyl-2-oxopentanoic acid + L-Glutamate (R02199, EC 2.6.1.42). Catalysed by branched-chain amino acid aminotransferase: SACTE_0950, SACTE_4728.

Reaction sequence 2:
(1) Oxaloacetate + Acetyl-CoA => Citrate. Citrate + CoA <=> Acetyl-CoA + H2O + Oxaloacetate (R00351, EC 2.3.3.1, 2.3.3.5). Catalysed by citrate synthase: SACTE_2172, SACTE_3829, SACTE_4999, SACTE_5000, SACTE_6005.
(2) Citrate => Isocitrate. Citrate <=> cis-Aconitate + H2O (R01325, EC 4.2.1.3). Catalysed by aconitate hydratase: SACTE_5220. Then: Isocitrate <=> cis-Aconitate + H2O (R01900, EC 4.2.1.3). Catalysed by aconitate hydratase: SACTE_5220. Alternatively: Citrate <=> Isocitrate (R01324, EC 4.2.1.3). Catalysed by aconitate hydratase: SACTE_5220.
(3) Isocitrate => 2-Oxoglutarate. Isocitrate + NADP+ <=> Oxalosuccinate + NADPH + H+ (R01899, EC 1.1.1.42). Catalysed by isocitrate dehydrogenase: SACTE_5619. Then: Oxalosuccinate <=> 2-Oxoglutarate + CO2 (R00268, EC 1.1.1.42). Catalysed by isocitrate dehydrogenase: SACTE_5619. Alternatively: Isocitrate + NADP+ <=> 2-Oxoglutarate + CO2 + NADPH + H+ (R00267, EC 1.1.1.42). Catalysed by isocitrate dehydrogenase: SACTE_5619.

Reaction sequence 3:
(1) L-Glutamate => N-Acetyl-L-glutamate. Acetyl-CoA + L-Glutamate <=> CoA + N-Acetyl-L-glutamate (R00259, EC 2.3.1.1). Catalysed by amino-acid N-acetyltransferase: SACTE_2822; glutamate N-acetyltransferase / amino-acid N-acetyltransferase: SACTE_0983; N-acetylglutamate synthase: SACTE_4365.
(2) N-Acetyl-L-glutamate => N-Acetyl-L-glutamate 5-phosphate. ATP + N-Acetyl-L-glutamate <=> ADP + N-Acetyl-L-glutamate 5-phosphate (R02649, EC 2.7.2.8). Catalysed by acetylglutamate kinase: SACTE_0626, SACTE_0982, SACTE_1731.
(3) N-Acetyl-L-glutamate 5-phosphate => N-Acetyl-L-glutamate 5-semialdehyde. N-Acetyl-L-glutamate 5-semialdehyde + Orthophosphate + NADP+ <=> N-Acetyl-L-glutamate 5-phosphate + NADPH + H+ (R03443, EC 1.2.1.38). Catalysed by N-acetyl-gamma-glutamyl-phosphate reductase: SACTE_0985.
(4) N-Acetyl-L-glutamate 5-semialdehyde => N-Acetylornithine. N-Acetylornithine + 2-Oxoglutarate <=> N-Acetyl-L-glutamate 5-semialdehyde + L-Glutamate (R02283, EC 2.6.1.11). Catalysed by acetylornithine/N-succinyldiaminopimelate aminotransferase: SACTE_0981.
(5) N-Acetylornithine => L-Ornithine. N-Acetylornithine + L-Glutamate <=> L-Ornithine + N-Acetyl-L-glutamate (R02282, EC 2.3.1.35). Catalysed by glutamate N-acetyltransferase / amino-acid N-acetyltransferase: SACTE_0983.

Reaction sequence 4:
(1) 3-Methyl-2-oxobutanoic acid + Acetyl-CoA => alpha-Isopropylmalate. alpha-Isopropylmalate + CoA <=> Acetyl-CoA + 3-Methyl-2-oxobutanoic acid + H2O (R01213, EC 2.3.3.13). Catalysed by 2-isopropylmalate synthase: SACTE_1948, SACTE_2140, SACTE_4729.
(2) alpha-Isopropylmalate => (2R,3S)-3-Isopropylmalate. alpha-Isopropylmalate <=> 2-Isopropylmaleate + H2O (R03968, EC 4.2.1.33). Catalysed by 3-isopropylmalate/(R)-2-methylmalate dehydratase large subunit: SACTE_4772; 3-isopropylmalate/(R)-2-methylmalate dehydratase small subunit: SACTE_4773. Then: (2R,3S)-3-Isopropylmalate <=> 2-Isopropylmaleate + H2O (R04001, EC 4.2.1.33). Catalysed by 3-isopropylmalate/(R)-2-methylmalate dehydratase large subunit: SACTE_4772; 3-isopropylmalate/(R)-2-methylmalate dehydratase small subunit: SACTE_4773.
(3) (2R,3S)-3-Isopropylmalate => 4-Methyl-2-oxopentanoate. (2R,3S)-3-Isopropylmalate + NAD+ <=> (2S)-2-Isopropyl-3-oxosuccinate + NADH + H+ (R04426, EC 1.1.1.85). Catalysed by 3-isopropylmalate dehydrogenase: SACTE_4727. Then: 4-Methyl-2-oxopentanoate + CO2 <=> (2S)-2-Isopropyl-3-oxosuccinate (R01652). Non-enzymatic.

Reaction sequence 5:
(1) L-Aspartate => 4-Phospho-L-aspartate. ATP + L-Aspartate <=> ADP + 4-Phospho-L-aspartate (R00480, EC 2.7.2.4). Catalysed by aspartate kinase: SACTE_3052.
(2) 4-Phospho-L-aspartate => L-Aspartate 4-semialdehyde. L-Aspartate 4-semialdehyde + Orthophosphate + NADP+ <=> 4-Phospho-L-aspartate + NADPH + H+ (R02291, EC 1.2.1.11). Catalysed by aspartate-semialdehyde dehydrogenase: SACTE_2066, SACTE_3051.
(3) L-Aspartate 4-semialdehyde => L-2,4-Diaminobutanoate. L-Glutamate + L-Aspartate 4-semialdehyde <=> 2-Oxoglutarate + L-2,4-Diaminobutanoate (R06977, EC 2.6.1.76). Catalysed by diaminobutyrate-2-oxoglutarate transaminase: SACTE_1285, SACTE_4960.
(4) L-2,4-Diaminobutanoate => N(gamma)-Acetyldiaminobutyrate. L-2,4-Diaminobutanoate + Acetyl-CoA <=> N(gamma)-Acetyldiaminobutyrate + CoA (R06978, EC 2.3.1.178). Catalysed by L-2,4-diaminobutyric acid acetyltransferase: SACTE_1284.
(5) N(gamma)-Acetyldiaminobutyrate => Ectoine. N(gamma)-Acetyldiaminobutyrate <=> H2O + Ectoine (R06979, EC 4.2.1.108). Catalysed by L-ectoine synthase: SACTE_1286.

Reaction sequence 6 (genes listed for only part of it):
(1) Pyruvate => (R)-2-Methylmalate. Reaction R07399.
(2) (R)-2-Methylmalate => 2-Methylmaleate. (R)-2-Methylmalate <=> 2-Methylmaleate + H2O (R03896, EC 4.2.1.35). Catalysed by 3-isopropylmalate/(R)-2-methylmalate dehydratase large subunit: SACTE_4772; 3-isopropylmalate/(R)-2-methylmalate dehydratase small subunit: SACTE_4773.
(3) 2-Methylmaleate => D-erythro-3-Methylmalate. 2-Methylmaleate + H2O <=> D-erythro-3-Methylmalate (R03898, EC 4.2.1.35). Catalysed by 3-isopropylmalate/(R)-2-methylmalate dehydratase large subunit: SACTE_4772; 3-isopropylmalate/(R)-2-methylmalate dehydratase small subunit: SACTE_4773.
(4) D-erythro-3-Methylmalate => 2-Oxobutanoate. 2-Oxobutanoate + CO2 + NADH + H+ <=> D-erythro-3-Methylmalate + NAD+ (R00994, EC 1.1.1.85). Catalysed by 3-isopropylmalate dehydrogenase: SACTE_4727.

Further reactions:
L-2-Aminoadipate => LysW-gamma-L-alpha-aminoadipate. L-2-Aminoadipate + alpha-Aminoadipate carrier protein LysW + ATP <=> LysW-gamma-L-alpha-aminoadipate + ADP + Orthophosphate (R09775, EC 6.3.2.43). Catalysed by [lysine-biosynthesis-protein LysW]---L-2-aminoadipate ligase: SACTE_1737.
LysW-gamma-L-alpha-aminoadipyl 6-phosphate => LysW-gamma-L-alpha-aminoadipate 6-semialdehyde. LysW-gamma-L-alpha-aminoadipyl 6-phosphate + NADPH + H+ <=> LysW-gamma-L-alpha-aminoadipate 6-semialdehyde + NADP+ + Orthophosphate (R09777, EC 1.2.1.103). Catalysed by [amino group carrier protein]-6-phospho-L-2-aminoadipate/5-phospho-L-glutamate reductase: SACTE_1738.
LysW-L-glutamyl 5-phosphate => LysW-L-glutamate 5-semialdehyde. LysW-L-glutamyl 5-phosphate + NADPH + H+ <=> LysW-L-glutamate 5-semialdehyde + NADP+ + Orthophosphate (R10931, EC 1.2.1.106). Catalysed by [amino group carrier protein]-6-phospho-L-2-aminoadipate/5-phospho-L-glutamate reductase: SACTE_1738.
2-Oxoglutarate <=> L-Glutamate. L-Alanine + 2-Oxoglutarate <=> Pyruvate + L-Glutamate (R00258, EC 2.6.1.2). Catalysed by alanine-synthesizing transaminase: SACTE_1402, SACTE_4226.
Links 2-Oxoglutarate + L-Phenylalanine and L-Glutamate + Phenylpyruvate. L-Phenylalanine + 2-Oxoglutarate <=> Phenylpyruvate + L-Glutamate (R00694, EC 2.6.1.1). Catalysed by aspartate aminotransferase: SACTE_3948.
Links 2-Oxoglutarate + L-Tyrosine and L-Glutamate + 3-(4-Hydroxyphenyl)pyruvate. L-Tyrosine + 2-Oxoglutarate <=> 3-(4-Hydroxyphenyl)pyruvate + L-Glutamate (R00734, EC 2.6.1.1). Catalysed by aspartate aminotransferase: SACTE_3948.
2-Oxoglutarate => Succinyl-CoA. 2 Reduced ferredoxin + Succinyl-CoA + CO2 + 2 H+ <=> 2 Oxidized ferredoxin + 2-Oxoglutarate + CoA (R01197, EC 1.2.7.11, 1.2.7.3). Catalysed by 2-oxoglutarate/2-oxoacid ferredoxin oxidoreductase subunit alpha: SACTE_3916; 2-oxoglutarate/2-oxoacid ferredoxin oxidoreductase subunit beta: SACTE_3915.
2-Oxoglutarate => Succinyl-CoA. 2-Oxoglutarate + CoA + NAD+ <=> Succinyl-CoA + CO2 + NADH + H+ (R08549, EC 1.2.1.105). Catalysed by dihydrolipoyl dehydrogenase: SACTE_1604; multifunctional 2-oxoglutarate metabolism enzyme: SACTE_4509.
2-Oxoadipate => Glutaryl-CoA. 2-Oxoadipate + CoA + NAD+ <=> Glutaryl-CoA + CO2 + NADH + H+ (R01933, EC 1.2.1.-). Catalysed by dihydrolipoyl dehydrogenase: SACTE_1604.
2-Oxoadipate <=> L-2-Aminoadipate. L-2-Aminoadipate + 2-Oxoglutarate <=> 2-Oxoadipate + L-Glutamate (R01939, EC 2.6.1.39). Catalysed by 2-aminoadipate transaminase: SACTE_2181.
Pyruvate => Acetyl-CoA. Pyruvate + CoA + NAD+ <=> Acetyl-CoA + CO2 + NADH + H+ (R00209, EC 1.2.1.104). Catalysed by pyruvate dehydrogenase E1 component: SACTE_1607, SACTE_1862; dihydrolipoyl dehydrogenase: SACTE_1604; pyruvate dehydrogenase E2 component (dihydrolipoyllysine-residue acetyltransferase): SACTE_1605.
Pyruvate => Acetyl-CoA. 2 Reduced ferredoxin + Acetyl-CoA + CO2 + 2 H+ <=> 2 Oxidized ferredoxin + Pyruvate + CoA (R01196, EC 1.2.7.11). Catalysed by 2-oxoglutarate/2-oxoacid ferredoxin oxidoreductase subunit alpha: SACTE_3916; 2-oxoglutarate/2-oxoacid ferredoxin oxidoreductase subunit beta: SACTE_3915.
3-Methyl-2-oxobutanoic acid => 2-Methylpropanoyl-CoA. 3-Methyl-2-oxobutanoic acid + CoA + NAD+ <=> 2-Methylpropanoyl-CoA + CO2 + NADH + H+ (R01210, EC 1.2.1.25). Catalysed by 2-oxoisovalerate dehydrogenase E1 component subunit alpha: SACTE_3241, SACTE_3258; 2-oxoisovalerate dehydrogenase E1 component subunit beta: SACTE_3240, SACTE_3257; dihydrolipoyl dehydrogenase: SACTE_1604; 2-oxoisovalerate dehydrogenase E2 component (dihydrolipoyl transacylase): SACTE_3239, SACTE_3256.
2-Oxobutanoate <=> (S)-2-Aminobutanoate. (S)-2-Aminobutanoate + 2-Oxoglutarate <=> 2-Oxobutanoate + L-Glutamate (R10991, EC 2.6.1.42). Catalysed by branched-chain amino acid aminotransferase: SACTE_0950, SACTE_4728.
(S)-3-Methyl-2-oxopentanoic acid => (S)-2-Methylbutanoyl-CoA. (S)-3-Methyl-2-oxopentanoic acid + CoA + NAD+ <=> (S)-2-Methylbutanoyl-CoA + CO2 + NADH + H+ (R03171, EC 1.2.1.25). Catalysed by 2-oxoisovalerate dehydrogenase E1 component subunit alpha: SACTE_3241, SACTE_3258; 2-oxoisovalerate dehydrogenase E1 component subunit beta: SACTE_3240, SACTE_3257; dihydrolipoyl dehydrogenase: SACTE_1604; 2-oxoisovalerate dehydrogenase E2 component (dihydrolipoyl transacylase): SACTE_3239, SACTE_3256.
Oxaloacetate <=> L-Aspartate. L-Aspartate + 2-Oxoglutarate <=> Oxaloacetate + L-Glutamate (R00355, EC 2.6.1.1). Catalysed by aspartate aminotransferase: SACTE_3948.
alpha-Isopropylmalate => (2R,3S)-3-Isopropylmalate. (2R,3S)-3-Isopropylmalate <=> alpha-Isopropylmalate (R10170, EC 4.2.1.33). Catalysed by 3-isopropylmalate/(R)-2-methylmalate dehydratase large subunit: SACTE_4772; 3-isopropylmalate/(R)-2-methylmalate dehydratase small subunit: SACTE_4773.
(2R,3S)-3-Isopropylmalate => 4-Methyl-2-oxopentanoate. (2R,3S)-3-Isopropylmalate + NAD+ <=> 4-Methyl-2-oxopentanoate + CO2 + NADH + H+ (R10052, EC 1.1.1.85). Catalysed by 3-isopropylmalate dehydrogenase: SACTE_4727.
4-Methyl-2-oxopentanoate <=> L-Leucine. L-Leucine + 2-Oxoglutarate <=> 4-Methyl-2-oxopentanoate + L-Glutamate (R01090, EC 2.6.1.42). Catalysed by branched-chain amino acid aminotransferase: SACTE_0950, SACTE_4728.
4-Methyl-2-oxopentanoate => 3-Methylbutanoyl-CoA. 4-Methyl-2-oxopentanoate + CoA + NAD+ <=> 3-Methylbutanoyl-CoA + CO2 + NADH + H+ (R01651, EC 1.2.1.25). Catalysed by 2-oxoisovalerate dehydrogenase E1 component subunit alpha: SACTE_3241, SACTE_3258; 2-oxoisovalerate dehydrogenase E1 component subunit beta: SACTE_3240, SACTE_3257; dihydrolipoyl dehydrogenase: SACTE_1604; 2-oxoisovalerate dehydrogenase E2 component (dihydrolipoyl transacylase): SACTE_3239, SACTE_3256.
L-Alanine <=> Pyruvate. L-Alanine + Glyoxylate <=> Pyruvate + Glycine (R00369, EC 2.6.1.-). Catalysed by 2-aminoadipate transaminase: SACTE_2181.
2-(2'-Methylthio)ethylmalic acid <=> 3-(2'-Methylthio)ethylmalic acid (R08620, EC 4.2.1.170). Catalysed by 3-isopropylmalate/(R)-2-methylmalate dehydratase large subunit: SACTE_4772.
Links 2-Oxo-5-methylthiopentanoic acid and Homomethionine. 2-Oxo-5-methylthiopentanoic acid + L-Amino acid <=> Homomethionine + 2-Oxo acid (R08622, EC 2.6.1.-). Catalysed by branched-chain amino acid aminotransferase: SACTE_0950, SACTE_4728.
2-(3'-Methylthio)propylmalic acid <=> 3-(3'-Methylthio)propylmalic acid (R08624, EC 4.2.1.170). Catalysed by 3-isopropylmalate/(R)-2-methylmalate dehydratase large subunit: SACTE_4772.
Links 2-Oxo-6-methylthiohexanoic acid and Dihomomethionine. 2-Oxo-6-methylthiohexanoic acid + L-Amino acid <=> Dihomomethionine + 2-Oxo acid (R08626, EC 2.6.1.-). Catalysed by branched-chain amino acid aminotransferase: SACTE_0950, SACTE_4728.
2-(4'-Methylthio)butylmalic acid <=> 3-(4'-Methylthio)butylmalic acid (R08628, EC 4.2.1.170). Catalysed by 3-isopropylmalate/(R)-2-methylmalate dehydratase large subunit: SACTE_4772.
2-(5'-Methylthio)pentylmalic acid <=> 3-(5'-Methylthio)pentylmalic acid (R08634, EC 4.2.1.170). Catalysed by 3-isopropylmalate/(R)-2-methylmalate dehydratase large subunit: SACTE_4772.
2-(6'-Methylthio)hexylmalic acid <=> 3-(6'-Methylthio)hexylmalic acid (R08641, EC 4.2.1.170). Catalysed by 3-isopropylmalate/(R)-2-methylmalate dehydratase large subunit: SACTE_4772.
2-(7'-Methylthio)heptylmalic acid <=> 3-(7'-Methylthio)heptylmalic acid (R08645, EC 4.2.1.170). Catalysed by 3-isopropylmalate/(R)-2-methylmalate dehydratase large subunit: SACTE_4772.

Name of this pathway: 2-Oxocarboxylic acid metabolism - Streptomyces sp. SirexAA-E
KEGG pathway ssx01210
Class: Pathway map

Modules complete in this genome:
Valine/isoleucine biosynthesis, pyruvate => valine / 2-oxobutanoate => isoleucine (M00019)
Ornithine biosynthesis, glutamate => ornithine (M00028)
Ectoine biosynthesis, aspartate => ectoine (M00033)
Citrate cycle, first carbon oxidation, oxaloacetate => 2-oxoglutarate (M00010)
Citrate cycle, second carbon oxidation, 2-oxoglutarate => oxaloacetate (M00011)
Leucine biosynthesis, 2-oxoisovalerate => 2-oxoisocaproate (M00432)
Pyruvate oxidation, pyruvate => acetyl-CoA (M00307)
